One subsystem of Model Exported from COBRA Toolbox (emilpaulitz/PCM), a genome-scale metabolic model of Arabidopsis thaliana: 7 reactions and 6 genes.

1. L-Valine:2-oxoglutarate aminotransferase, EC 2.6.1.42
   alpha-Ketoglutarate, 2-Oxoglutarate + L-Valine <=> Glutamate + 3-Methyl-2-oxobutanoate  (chloroplast)
   Genes: Lj2g3v1983990.1

2. (R)-2,3-Dihydroxy-3-methylbutanoate hydro-lyase, EC 4.2.1.9
   (R)-2,3-dihydroxy-3-methylbutanoate <=> H2O, water + 3-Methyl-2-oxobutanoate  (chloroplast)
   Genes: Lj6g3v1880240.1

3. 3-aminopropanal:NAD+ oxidoreductase, EC 1.2.1.19, 1.2.1.3, 1.2.1.5
   H2O, water + NAD+ + 3-Aminopropanal => NADH + H+, proton + beta-Alanine  (chloroplast)
   Genes: ALDH3I1 [At4g34240] or ALDH10A8 [At1g74920]
   Note: Imported from aragem model, gpr from Uniprot

4. (R)-2,3-dihydroxy-3-methylbutanoate:NADP+ oxidoreductase (isomerizing), EC 1.1.1.86
   NADP+ + (R)-2,3-dihydroxy-3-methylbutanoate <=> NADPH + H+, proton + 2-Acetolactate  (chloroplast)
   Genes: Lj0g3v0306839.1

5. 5,6-Dihydrouracil:NADP+ oxidoreductase, EC 1.3.1.2
   NADP+ + 5,6-Dihydrouracil <=> NADPH + H+, proton + Uracil  (chloroplast)
   Genes: PYD1 [At3g17810]

6. 3-ureidopropanoate amidohydrolase, EC 3.5.1.6
   H2O, water + H+, proton + 3-Ureidopropionate => CO2, carbon dioxide + Ammonia + beta-Alanine  (chloroplast)
   Genes: unknown gene
   Note: Evidence and GPR from Uniprot or BRENDA

7. 5,6-dihydrouracil amidohydrolase, EC 3.5.2.2
   H2O, water + 5,6-Dihydrouracil <=> 3-Ureidopropionate  (chloroplast)
   Genes: unknown gene
   Note: Evidence and GPR from Uniprot or BRENDA

Subsystem: Pantothenate and CoA biosynthesis